One subsystem of AGORA2 Enterococcus faecalis UAA1180, a genome-scale metabolic model of Enterococcus faecalis UAA1180, version 2.01: 11 reactions and 1 gene.

- ATP + Cobinamide + H+ <=> Adenosyl cobinamide + triphosphate(5-) in the cytosol. Cobinamide adenyltransferase (EC 2.5.1.17), no gene assigned. MetaNetX MNXR81868.
- Adenosyl cobinamide + ATP => Adenosyl cobinamide phosphate + ADP + H+ in the cytosol. Adenosyl cobinamide kinase (EC 2.7.1.156), no gene assigned. MetaNetX MNXR81559.
- Adenosyl cobinamide phosphate + GTP + H+ => Adenosine-GDP-cobinamide + Diphosphate in the cytosol. Adenosyl cobinamide phosphate guanyltransferase (EC 2.7.1.156), no gene assigned. MetaNetX MNXR356.
- Adenosine-GDP-cobinamide + N1-(alpha-D-ribosyl)-5,6-dimethylbenzimidazole => Adenosylcobalamin + GMP + H+ in the cytosol. Adenosylcobalamin 5-phosphate synthase (EC 3.1.3.73), no gene assigned. MetaNetX MNXR81563.
- 2 S-Adenosyl-L-methionine + Coproporphyrinogen III => 2 CO2 + 2 5-Deoxyadenosine + 2 L-methionine + Protoporphyrinogen IX in the cytosol. Oxygen Independent coproporphyrinogen-III oxidase (EC 1.3.99.22), no gene assigned. MetaNetX MNXR1273.
- 3 Fumarate + Protoporphyrinogen IX => Protoporphyrin + 3 Succinate in the cytosol. protoporphyrinogen oxidase (anaerobic) (EC 1.3.3.4), no gene assigned. MetaNetX MNXR69778.
- ATP + Cob(I)yrinate a,c diamide + H+ => Adenosyl cobyrinate diamide + triphosphate(5-) in the cytosol. cob(I)yrinic acid a,c-diamide adenosyltransferase (EC 2.5.1.17), encoded by 1158552.3.1361_31.peg. MetaNetX MNXR82082.
- N1-(5-Phospho-alpha-D-ribosyl)-5,6-dimethylbenzimidazole + H2O => phosphate + N1-(alpha-D-ribosyl)-5,6-dimethylbenzimidazole in the cytosol. alpha-ribazole 5-phosphate phosphatase (EC 3.1.3.-), no gene assigned. MetaNetX MNXR4671.
- 2 S-Adenosyl-L-methionine + Uroporphyrinogen III => 2 S-Adenosyl-L-homocysteine + dihydrosirohydrochlorin + H+ in the cytosol. uroporphyrinogen methyltransferase (EC 2.1.1.107), no gene assigned. MetaNetX MNXR5286.
- dihydrosirohydrochlorin + NAD+ => H+ + NADH + sirohydrochlorin in the cytosol. sirohydrochlorin dehydrogenase (NAD) (EC 1.3.1.76, 2.1.1.107), no gene assigned. MetaNetX MNXR69898.
- Fe2+ + sirohydrochlorin => 3 H+ + Siroheme in the cytosol. sirohydrochlorin ferrochelatase (EC 2.1.1.107, 1.3.1.76, 4.99.1.4), no gene assigned. MetaNetX MNXR69900.

Subsystem: Vitamin B12 metabolism